One subsystem of AGORA2 Streptococcus pneumoniae GA17328, a genome-scale metabolic model of Streptococcus pneumoniae GA17328, version 2.01: 7 reactions and 5 genes.

1. 5aizc decarboxylase, EC 4.1.1.21
   5-amino-1-(5-phospho-D-ribosyl)imidazole-4-carboxylate + H+ -> 5-amino-1-(5-phospho-D-ribosyl)imidazole + CO2  (cytosol)
   Genes: (SPAR49_RS04395 and SPAR49_RS04400) or SPAR49_RS04400 or SPAR49_RS04395

2. Purine-Nucleoside Phosphorylase (Deoxyadenosine), EC 2.4.2.1
   2-deoxyadenosine + phosphate <-> 2-Deoxy-D-ribose 1-phosphate + Adenine  (cytosol)
   Genes: SPAR49_RS07910 or SPAR49_RS07890

3. Purine-Nucleoside Phosphorylase (Deoxyguanosine), EC 2.4.2.1, 2.4.2.4
   Deoxyguanosine + phosphate <-> 2-Deoxy-D-ribose 1-phosphate + Guanine  (cytosol)
   Genes: SPAR49_RS07890 or SPAR49_RS07910

4. Purine-Nucleoside Phosphorylase (Deoxyinosine), EC 2.4.2.1, 2.4.2.4
   Deoxyinosine + phosphate <-> 2-Deoxy-D-ribose 1-phosphate + Hypoxanthine  (cytosol)
   Genes: SPAR49_RS07890 or SPAR49_RS07910

5. Purine-Nucleoside Phosphorylase (Inosine), EC 2.4.2.1, 2.4.2.15
   Inosine + phosphate <-> Hypoxanthine + alpha-D-Ribose 1-phosphate  (cytosol)
   Genes: SPAR49_RS07890 or SPAR49_RS07910

6. Purine-Nucleoside Phosphorylase (Guanosine), EC 2.4.2.1, 2.4.2.15
   Guanosine + phosphate <-> Guanine + alpha-D-Ribose 1-phosphate  (cytosol)
   Genes: SPAR49_RS07910 or SPAR49_RS07890

7. xanthine phosphoribosyltransferase, EC 2.4.2.22, 2.4.2.8
   5-Phospho-alpha-D-ribose 1-diphosphate + Xanthine -> Diphosphate + Xanthosine 5-phosphate  (cytosol)
   Genes: SPAR49_RS12570

Subsystem: Purine catabolism